Common Pathway For Synthesis of Aromatic Compounds (DAHP synthase to chorismate) in Streptococcus pyogenes MGAS6180
Subsystem of Streptococcus_pyogenes_MGAS6180_SEED_model (yw595/SEED), a genome-scale metabolic model of Streptococcus pyogenes MGAS6180. It holds 7 reactions and 9 genes.
The model file names no subsystems; reactions are grouped by the subsystem or pathway that their identifiers have in BiGG, VMH, KEGG or MetaCyc, so a group may be only a fragment of its pathway.

1. Shikimate:NADP+ 5-oxidoreductase (rxn01740), EC 1.1.1.282
   NADP + Shikimate <=> NADPH + H+ + 3-Dehydroshikimate  (cytosol)
   Genes: (peg.1725) or (peg.667)

2. Phosphoenolpyruvate:D-erythrose-4-phosphate (rxn01332), EC 4.1.2.15
   H2O + Phosphoenolpyruvate + D-Erythrose4-phosphate => Phosphate + H+ + DAHP  (cytosol)
   Genes: peg.1719 and peg.867

3. 2-Dehydro-3-deoxy-D-arabino-heptonate 7-phosphate phosphate-lyase (rxn02212), EC 4.2.3.4
   DAHP => Phosphate + H+ + 5-Dehydroquinate  (cytosol)
   Genes: peg.1720

4. 3-Dehydroquinate hydro-lyase (rxn02213), EC 4.2.1.10
   5-Dehydroquinate => H2O + 3-Dehydroshikimate  (cytosol)
   Genes: peg.988

5. ATP:shikimate 3-phosphotransferase (rxn01739), EC 2.7.1.71
   ATP + Shikimate <=> ADP + 3-phosphoshikimate  (cytosol)
   Genes: peg.1476

6. Phosphoenolpyruvate:3-phosphoshikimate (rxn02476), EC 2.5.1.19
   Phosphoenolpyruvate + 3-phosphoshikimate <=> Phosphate + H+ + 5-O--1-Carboxyvinyl-3-phosphoshikimate  (cytosol)
   Genes: peg.1477

7. 5-O-(1-Carboxyvinyl)-3-phosphoshikimate phosphate-lyase (rxn01255), EC 4.2.3.5
   5-O--1-Carboxyvinyl-3-phosphoshikimate => Phosphate + H+ + Chorismate  (cytosol)
   Genes: peg.989

Genes: peg.1725, peg.667, peg.1477, peg.1720, peg.988, peg.1719, peg.867, peg.989, peg.1476